One subsystem of EMBL GEMs Veillonella montpellierensis DSM 17217, a genome-scale metabolic model of Veillonella montpellierensis DSM 17217: 5 reactions and 9 genes.
The model file names no subsystems; reactions are grouped by the subsystem or pathway that their identifiers have in BiGG, VMH, KEGG or MetaCyc, so a group may be only a fragment of its pathway.

1. Oxoglutarate dehydrogenase (dihydrolipoamide S-succinyltransferase), EC 2.3.1.61
   Coenzyme A + S Succinyldihydrolipoamide => Succinyl-CoA + Dihydrolipoamide  (cytosol)

2. Citrate lyase, EC 4.1.3.6
   Citrate => Acetate + Oxaloacetate  (cytosol)
   Genes: WP_028258199.1 and WP_028258200.1 and WP_028258201.1

3. Malate dehydrogenase, EC 1.1.1.37
   L-Malate + Nicotinamide adenine dinucleotide <=> H+ + Nicotinamide adenine dinucleotide - reduced + Oxaloacetate  (cytosol)
   Genes: WP_028257788.1 or WP_028258121.1

4. Fumarase, EC 4.2.1.2
   Fumarate + H2O <=> L-Malate  (cytosol)
   Genes: WP_028257942.1 or (WP_028258104.1 and WP_028258105.1)

5. 2 oxoglutarate decarboxylase, EC 4.1.1.71
   2-Oxoglutarate + H+ => CO2 + Succinic semialdehyde  (cytosol)
   Genes: WP_028257805.1

Genes: WP_028258199.1, WP_028258200.1, WP_028258201.1, WP_028257942.1, WP_028258104.1, WP_028258105.1, WP_028257788.1, WP_028258121.1, WP_028257805.1

Subsystem: Citric Acid Cycle